De Novo Triacylglycerol Biosynthesis TG(10:0/i-14:0/19:0) (SMP0032127, PW033026)

Organism: Homo sapiens
Category: Metabolic

Description
A triglyceride (TG, triacylglycerol, TAG, or triacylglyceride) is an ester derived from glycerol and three fatty acids. Triglycerides are the main constituents of body fat in humans and other animals, as well as vegetable fat. They are also present in the blood to enable the bidirectional transference of adipose fat and blood glucose from the liver, and are a major component of human skin oils. (Wikipedia) De novo biosynthesis of triglycerides is also known as the phosphatidic acid pathway, and it is mainly associated with the liver and adipose tissue. All membrane-localized enzymes are coloured dark green in the image. First, dihydroxyacetone phosphate (or glycerone phosphate) from glycolysis is used by the cytosolic enzyme glycerol-3-phosphate dehydrogenase [NAD(+)] to synthesize sn-glycerol 3-phosphate. Second, the mitochondrial outer membrane enzyme glycerol-3-phosphate acyltransferase esterifies an acyl-group to the sn-1 position of sn-glycerol 3-phosphate to form 1-acyl-sn-glycerol 3-phosphate (lysophosphatidic acid or LPA). The next three steps are localized to the endoplasmic reticulum membrane. The enzyme 1-acyl-sn-glycerol-3-phosphate acyltransferase converts LPA into phosphatidic acid (1,2-diacyl-sn-glycerol 3-phosphate) by esterifying an acyl-group to the sn-2 position of the glycerol backbone. Next, magnesium-dependent phosphatidate phosphatase catalyzes the conversion of phosphatidic acid into diacylglycerol. Last, the enzyme diacylglycerol O-acyltransferase synthesizes triacylglycerol from diacylglycerol and a fatty acyl-CoA.

Reactions and transport
1. NADH + Dihydroxyacetone phosphate + Hydrogen Ion => NAD + Glycerol 3-phosphate; catalyst: Glycerol-3-phosphate dehydrogenase [NAD(+)], cytoplasmic (GPD1)
2. Decanoyl-CoA + Glycerol 3-phosphate => Coenzyme A + LPA(10:0/0:0); catalyst: Glycerol-3-phosphate acyltransferase 1, mitochondrial (GPAM)
3. LPA(10:0/0:0) + Isotetradecanoyl-CoA => Coenzyme A + PA(10:0/i-14:0); catalyst: 1-acyl-sn-glycerol-3-phosphate acyltransferase alpha (AGPAT1)
4. Water + PA(10:0/i-14:0) => DG(10:0/i-14:0/0:0) + Phosphate; catalyst: Phosphatidate phosphatase LPIN1 (LPIN1)
5. DG(10:0/i-14:0/0:0) + Nonadecanoyl-CoA => Coenzyme A + TG(10:0/i-14:0/19:0); catalyst: Diacylglycerol O-acyltransferase 1 (DGAT1)

Linked pathways
Glycolysis via Dihydroxyacetone phosphate

Proteins
Glycerol-3-phosphate acyltransferase 1, mitochondrial (GPAM, Q9HCL2); Glycerol-3-phosphate dehydrogenase [NAD(+)], cytoplasmic (GPD1, P21695); 1-acyl-sn-glycerol-3-phosphate acyltransferase alpha (AGPAT1, Q99943); Diacylglycerol O-acyltransferase 1 (DGAT1, O75907); Phosphatidate phosphatase LPIN1 (LPIN1, Q14693)

Metabolites
Coenzyme A; DG(10:0/i-14:0/0:0); Decanoyl-CoA; Dihydroxyacetone phosphate; Glycerol 3-phosphate; Hydrogen Ion; Isotetradecanoyl-CoA; LPA(10:0/0:0); NAD; NADH; Nonadecanoyl-CoA; PA(10:0/i-14:0); Phosphate; TG(10:0/i-14:0/19:0); Water

References
PMID 18238778, PMID 21873652, PMID 16214399, PMID 8944226, PMID 24549054, PMID 7772607, PMID 14702039, PMID 17974005